Model Exported from COBRA Toolbox (Porthmeus/MeMoMe): (32.3) Pyrimidine Metabolism- pyrimidine deoxyribonucleotides de novo biosynthesis I
Organism: an organism or community that the file does not name
4 reactions.

1. ATP:CMP phosphotransferase (rxn01219), EC 2.7.4.14, 2.7.4.25
   ATP + dCMP ⇌ ADP + dCDP  (cytosol)

2. ATP:nucleoside-diphosphate phosphatransferase (rxn01673), EC 2.7.4.6
   ATP + dCDP ⇌ ADP + dCTP  (cytosol)

3. Ribonucleotide reductase: CTP (rxn05235), EC 1.17.4.2
   CTP + trdrd → H2O + dCTP + trdox  (cytosol)

4. 2'-Deoxycytidine diphosphate:oxidized-thioredoxin 2'-oxidoreductase (rxn06076), EC 1.17.4.1
   CDP + trdrd → H2O + dCDP + trdox  (cytosol)